A KEGG organism pathway
Organism: Dolichospermum flos-aquae (Prokaryotes > Bacteria > Cyanobacteriota > Dolichospermum) (part 4 of 6)
Derived from the reference map by orthology, which does not show that the pathway is active here.

Reaction sequence 59
6) New starting compound: Aminoimidazole ribotide <=> 4-Amino-2-methyl-5-(phosphooxymethyl)pyrimidine. Aminoimidazole ribotide + S-Adenosyl-L-methionine <=> 4-Amino-2-methyl-5-(phosphooxymethyl)pyrimidine + 5'-Deoxyadenosine + L-Methionine + Formate + CO (R03472, EC 4.1.99.17). Catalysed by phosphomethylpyrimidine synthase: thiC (HGD76_00140).
7) 4-Amino-2-methyl-5-(phosphooxymethyl)pyrimidine <=> 4-Amino-5-hydroxymethyl-2-methylpyrimidine diphosphate. ATP + 4-Amino-2-methyl-5-(phosphooxymethyl)pyrimidine <=> ADP + 4-Amino-5-hydroxymethyl-2-methylpyrimidine diphosphate (R04509, EC 2.7.4.7). Catalysed by hydroxymethylpyrimidine/phosphomethylpyrimidine kinase: thiD (HGD76_15475).
8) 4-Amino-5-hydroxymethyl-2-methylpyrimidine diphosphate + 2-(2-Carboxy-4-methylthiazol-5-yl)ethyl phosphate <=> Thiamin monophosphate. 4-Amino-5-hydroxymethyl-2-methylpyrimidine diphosphate + 2-(2-Carboxy-4-methylthiazol-5-yl)ethyl phosphate <=> Thiamin monophosphate + Diphosphate + CO2 (R10712, EC 2.5.1.3). Catalysed by thiamine-phosphate pyrophosphorylase: HGD76_00505.
9) Thiamin monophosphate <=> Thiamin diphosphate. ATP + Thiamin monophosphate <=> ADP + Thiamin diphosphate (R00617, EC 2.7.4.16). Catalysed by thiamine-monophosphate kinase: HGD76_19180.

Reaction sequence 60 (genes listed for only part of it)
1) ADP <=> dADP. Reaction R02017. No gene is listed for this step.
2) dADP <=> dATP. ATP + dADP <=> ADP + dATP (R01137, EC 2.7.4.6). Catalysed by nucleoside-diphosphate kinase: ndk.
3) New starting compound: GDP <=> dGDP. Reaction R02019. No gene is listed for this step.
4) dGDP <=> dGTP. ATP + dGDP <=> ADP + dGTP (R01857, EC 2.7.4.6). Catalysed by nucleoside-diphosphate kinase: ndk.
5) New starting compound: CDP <=> dCDP. Reaction R02024. No gene is listed for this step.
6) dCDP <=> dCTP. ATP + dCDP <=> ADP + dCTP (R02326, EC 2.7.4.6). Catalysed by nucleoside-diphosphate kinase: ndk.
7) New starting compound: UDP <=> dUDP. Reaction R02018. No gene is listed for this step.
8) dUDP <=> dUTP. ATP + dUDP <=> ADP + dUTP (R02331, EC 2.7.4.6). Catalysed by nucleoside-diphosphate kinase: ndk.

Reaction sequence 61 (genes listed for only part of it)
1) UDP <=> dUDP. Reaction R02018. No gene is listed for this step.
2) dUDP <=> dUTP. Reaction R02331 (ndk), as in step 8 of reaction sequence 60.
3) dUTP <=> dUMP. Reaction R02100. No gene is listed for this step.
4) dUMP <=> dTMP. dUMP + 5,10-Methylenetetrahydrofolate <=> Dihydrofolate + dTMP (R02101, EC 2.1.1.45). Catalysed by thymidylate synthase: HGD76_02855.
5) dTMP <=> dTDP. ATP + dTMP <=> ADP + dTDP (R02094, EC 2.7.4.9). Catalysed by dTMP kinase: HGD76_11675.
6) dTDP <=> dTTP. ATP + dTDP <=> ADP + dTTP (R02093, EC 2.7.4.6). Catalysed by nucleoside-diphosphate kinase: ndk.

Reaction sequence 62 (genes listed for only part of it)
1) AMP <=> IMP. Reaction R00181. No gene is listed for this step.
2) IMP <=> Inosine. IMP + H2O <=> Inosine + Orthophosphate (R01126, EC 3.1.3.5). Catalysed by 5'/3'-nucleotidase: surE (HGD76_19805); 5'-nucleotidase / UDP-sugar diphosphatase: HGD76_07000.
3) From the substrate of step 1: AMP <=> Adenosine. AMP + H2O <=> Adenosine + Orthophosphate (R00183, EC 3.1.3.5). Catalysed by 5'/3'-nucleotidase: surE; 5'-nucleotidase / UDP-sugar diphosphatase: HGD76_07000.
4) Adenosine <=> Inosine. Adenosine + H2O <=> Inosine + Ammonia (R01560, EC 3.5.4.4). Catalysed by adenosine deaminase: HGD76_16420; purine-nucleoside/S-methyl-5'-thioadenosine phosphorylase / adenosine deaminase: pgeF (HGD76_17350).
5) Inosine <=> Hypoxanthine. Inosine + Orthophosphate <=> Hypoxanthine + alpha-D-Ribose 1-phosphate (R01863, EC 2.4.2.1). Catalysed by purine-nucleoside/S-methyl-5'-thioadenosine phosphorylase / adenosine deaminase: pgeF.
6) Hypoxanthine <=> Xanthine. Reaction R01768 or R01769. No gene is listed for this step.
7) Xanthine <=> Urate. Reaction R02103 or R02107. No gene is listed for this step.

Reaction sequence 63
1) Chorismate <=> Prephenate (R01715, EC 5.4.99.5). Catalysed by chorismate mutase: aroH (HGD76_05295).
2) Prephenate <=> Phenylpyruvate. Prephenate <=> Phenylpyruvate + H2O + CO2 (R01373, EC 4.2.1.51). Catalysed by prephenate dehydratase: pheA (HGD76_05510).
3) Phenylpyruvate <=> L-Phenylalanine. L-Phenylalanine + 2-Oxoglutarate <=> Phenylpyruvate + L-Glutamate (R00694, EC 2.6.1.1, 2.6.1.9). Catalysed by aspartate aminotransferase: HGD76_12800; histidinol-phosphate aminotransferase: HGD76_00645.

Reaction sequence 64 (genes listed for only part of it)
1) L-Methionine <=> S-Adenosyl-L-methionine. Orthophosphate + Diphosphate + S-Adenosyl-L-methionine <=> ATP + L-Methionine + H2O (R00177, EC 2.5.1.6). Catalysed by S-adenosylmethionine synthetase: HGD76_16410.
2) S-Adenosyl-L-methionine <=> S-Adenosyl-L-homocysteine. S-Adenosyl-L-methionine + DNA cytosine <=> S-Adenosyl-L-homocysteine + 5-Methylcytosine in DNA (R04858, EC 2.1.1.37). Catalysed by DNA (cytosine-5)-methyltransferase 1: dcm (HGD76_02210), dcm (HGD76_03225), dcm (HGD76_03235), HGD76_04310, HGD76_06800, HGD76_09955, HGD76_11990, HGD76_12030, HGD76_12245, HGD76_21475.
3) S-Adenosyl-L-homocysteine <=> L-Homocysteine. S-Adenosyl-L-homocysteine + H2O <=> Adenosine + L-Homocysteine (R00192, EC 3.13.2.1). Catalysed by adenosylhomocysteinase: HGD76_19995.
4) L-Serine + L-Homocysteine <=> L-Cystathionine. Reaction R01290. No gene is listed for this step.

Reaction sequence 65 (genes listed for only part of it)
1) Tetrahydrofolate <=> 5,10-Methylenetetrahydrofolate. Reaction R00945 (HGD76_11100), as in step 6 of reaction sequence 51.
2) 5,10-Methylenetetrahydrofolate <=> 5,10-Methenyltetrahydrofolate. 5,10-Methylenetetrahydrofolate + NADP+ <=> 5,10-Methenyltetrahydrofolate + NADPH (R01220, EC 1.5.1.5). Catalysed by methylenetetrahydrofolate dehydrogenase (NADP+) / methenyltetrahydrofolate cyclohydrolase: folD (HGD76_06360).
3) 5,10-Methenyltetrahydrofolate <=> 10-Formyltetrahydrofolate. 5,10-Methenyltetrahydrofolate + H2O <=> 10-Formyltetrahydrofolate + H+ (R01655, EC 3.5.4.9). Catalysed by methylenetetrahydrofolate dehydrogenase (NADP+) / methenyltetrahydrofolate cyclohydrolase: folD.
4) 10-Formyltetrahydrofolate <=> Tetrahydrofolate. Reaction R00943. No gene is listed for this step.

Reaction sequence 66 (genes listed for only part of it)
1) Sulfate <=> Adenylyl sulfate. ATP + Sulfate <=> Diphosphate + Adenylyl sulfate (R00529, EC 2.7.7.4). Catalysed by sulfate adenylyltransferase: sat (HGD76_07445).
2) Adenylyl sulfate <=> 3'-Phosphoadenylyl sulfate. Reaction R00509. No gene is listed for this step.
3) 3'-Phosphoadenylyl sulfate <=> Sulfite. Thioredoxin + 3'-Phosphoadenylyl sulfate <=> Thioredoxin disulfide + Sulfite + Adenosine 3',5'-bisphosphate (R02021, EC 1.8.4.8). Catalysed by phosphoadenosine phosphosulfate reductase: cysH (HGD76_22980).
4) Sulfite <=> Hydrogen sulfide. Hydrogen sulfide + 6 Oxidized ferredoxin + 3 H2O <=> Sulfite + 6 Reduced ferredoxin + 6 H+ (R00859, EC 1.8.7.1). Catalysed by sulfite reductase (ferredoxin): sir (HGD76_02045).

Reaction sequence 67 (genes listed for only part of it)
1) Pyruvate <=> (R)-2-Methylmalate. Reaction R07399. No gene is listed for this step.
2) (R)-2-Methylmalate <=> 2-Methylmaleate. (R)-2-Methylmalate <=> 2-Methylmaleate + H2O (R03896, EC 4.2.1.35). Catalysed by 3-isopropylmalate/(R)-2-methylmalate dehydratase large subunit: leuC; 3-isopropylmalate/(R)-2-methylmalate dehydratase small subunit: leuD.
3) 2-Methylmaleate <=> D-erythro-3-Methylmalate. 2-Methylmaleate + H2O <=> D-erythro-3-Methylmalate (R03898, EC 4.2.1.35). Catalysed by 3-isopropylmalate/(R)-2-methylmalate dehydratase large subunit: leuC; 3-isopropylmalate/(R)-2-methylmalate dehydratase small subunit: leuD.
4) D-erythro-3-Methylmalate <=> 2-Oxobutanoate. 2-Oxobutanoate + CO2 + NADH + H+ <=> D-erythro-3-Methylmalate + NAD+ (R00994, EC 1.1.1.85). Catalysed by 3-isopropylmalate dehydrogenase: leuB.

Reaction sequence 68 (genes listed for only part of it)
1) 5-(2-Hydroxyethyl)-4-methylthiazole <=> 4-Methyl-5-(2-phosphooxyethyl)thiazole. Reaction R04448. No gene is listed for this step.
2) New starting compound: 4-Amino-5-hydroxymethyl-2-methylpyrimidine <=> 4-Amino-2-methyl-5-(phosphooxymethyl)pyrimidine. ATP + 4-Amino-5-hydroxymethyl-2-methylpyrimidine <=> ADP + 4-Amino-2-methyl-5-(phosphooxymethyl)pyrimidine (R03471, EC 2.7.1.49). Catalysed by hydroxymethylpyrimidine/phosphomethylpyrimidine kinase: thiD.
3) 4-Amino-2-methyl-5-(phosphooxymethyl)pyrimidine <=> 4-Amino-5-hydroxymethyl-2-methylpyrimidine diphosphate. Reaction R04509 (thiD), as in step 7 of reaction sequence 59.
4) 4-Amino-5-hydroxymethyl-2-methylpyrimidine diphosphate + 4-Methyl-5-(2-phosphooxyethyl)thiazole <=> Thiamin monophosphate. 4-Amino-5-hydroxymethyl-2-methylpyrimidine diphosphate + 4-Methyl-5-(2-phosphooxyethyl)thiazole <=> Diphosphate + Thiamin monophosphate (R03223, EC 2.5.1.3). Catalysed by thiamine-phosphate pyrophosphorylase: HGD76_00505.

Reaction sequence 69 (genes listed for only part of it)
1) L-Arginine <=> Agmatine. L-Arginine <=> Agmatine + CO2 (R00566, EC 4.1.1.19). Catalysed by arginine decarboxylase: speA (HGD76_16900).
2) Agmatine <=> Putrescine. Agmatine + H2O <=> Putrescine + Urea (R01157, EC 3.5.3.11). Catalysed by agmatinase: HGD76_14105.
3) New starting compound: S-Adenosyl-L-methionine <=> S-Adenosylmethioninamine. Reaction R00178. No gene is listed for this step.
4) S-Adenosylmethioninamine + Putrescine <=> Spermidine. Reaction R01920. No gene is listed for this step.

Reaction sequence 70 (genes listed for only part of it)
1) sn-Glycerol 3-phosphate <=> 1-Acyl-sn-glycerol 3-phosphate. Reaction R00851. No gene is listed for this step.
2) 1-Acyl-sn-glycerol 3-phosphate <=> Phosphatidate. Phosphatidate + CoA <=> 1-Acyl-sn-glycerol 3-phosphate + Acyl-CoA (R02241, EC 2.3.1.51). Catalysed by 1-acyl-sn-glycerol-3-phosphate acyltransferase: HGD76_04295.
3) Phosphatidate <=> 1,2-Diacyl-sn-glycerol. Reaction R02239. No gene is listed for this step.
4) 1,2-Diacyl-sn-glycerol <=> Triacylglycerol. Triacylglycerol + CoA <=> 1,2-Diacyl-sn-glycerol + Acyl-CoA (R02251, EC 2.3.1.20). Catalysed by diacylglycerol/phytol O-acyltransferase: HGD76_11735.

Reaction sequence 71 (genes listed for only part of it)
1) GMP <=> Guanosine. GMP + H2O <=> Guanosine + Orthophosphate (R01227, EC 3.1.3.5). Catalysed by 5'/3'-nucleotidase: surE; 5'-nucleotidase / UDP-sugar diphosphatase: HGD76_07000.
2) Guanosine <=> Guanine. Guanosine + Orthophosphate <=> Guanine + alpha-D-Ribose 1-phosphate (R02147, EC 2.4.2.1). Catalysed by purine-nucleoside/S-methyl-5'-thioadenosine phosphorylase / adenosine deaminase: pgeF.
3) Guanine <=> Xanthine. Reaction R01676. No gene is listed for this step.
4) Xanthine <=> Urate. Reaction R02103 or R02107. No gene is listed for this step.

Reaction sequence 72 (genes listed for only part of it)
1) Sedoheptulose 7-phosphate <=> D-glycero-alpha-D-manno-Heptose 7-phosphate (R09769, EC 5.3.1.28). Catalysed by D-sedoheptulose 7-phosphate isomerase: HGD76_03990.
2) D-glycero-alpha-D-manno-Heptose 7-phosphate <=> D-glycero-alpha-D-manno-Heptose 1,7-bisphosphate. Reaction R09770. No gene is listed for this step.
3) D-glycero-alpha-D-manno-Heptose 1,7-bisphosphate <=> D-glycero-alpha-D-manno-Heptose 1-phosphate. D-glycero-alpha-D-manno-Heptose 1,7-bisphosphate + H2O <=> D-glycero-alpha-D-manno-Heptose 1-phosphate + Orthophosphate (R09771, EC 3.1.3.83). Catalysed by D-glycero-D-manno-heptose 1,7-bisphosphate phosphatase: gmhB (HGD76_03955).
4) D-glycero-alpha-D-manno-Heptose 1-phosphate <=> GDP-D-glycero-alpha-D-manno-heptose. Reaction R09772. No gene is listed for this step.

Further reactions
* Delta7-Avenasterol <=> 5-Dehydroavenasterol. Delta7-Avenasterol + 2 Ferrocytochrome b5 + Oxygen + 2 H+ <=> 5-Dehydroavenasterol + 2 Ferricytochrome b5 + 2 H2O (R07486, EC 1.14.19.20). Catalysed by Delta7-sterol 5-desaturase: HGD76_15975.
* Episterol <=> 5-Dehydroepisterol. Episterol + 2 Ferrocytochrome b5 + Oxygen + 2 H+ <=> 5-Dehydroepisterol + 2 Ferricytochrome b5 + 2 H2O (R07491, EC 1.14.19.20). Catalysed by Delta7-sterol 5-desaturase: HGD76_15975.
* 3-Oxopropanoate <=> 3-Hydroxypropanoate. 3-Hydroxypropanoate + NADP+ <=> 3-Oxopropanoate + NADPH + H+ (R09289, EC 1.1.1.-). Catalysed by 3-hydroxy acid dehydrogenase / malonic semialdehyde reductase: HGD76_18430.
* trans,trans-Farnesyl diphosphate <=> Presqualene diphosphate. 2 trans,trans-Farnesyl diphosphate <=> Diphosphate + Presqualene diphosphate (R00702, EC 2.5.1.21). Catalysed by farnesyl-diphosphate farnesyltransferase: HGD76_23310.
* Presqualene diphosphate <=> Squalene. Presqualene diphosphate + NADPH + H+ <=> Diphosphate + Squalene + NADP+ (R02872, EC 2.5.1.21). Catalysed by farnesyl-diphosphate farnesyltransferase: HGD76_23310.
* Lathosterol <=> 7-Dehydrocholesterol. Lathosterol + 2 Ferrocytochrome b5 + Oxygen + 2 H+ <=> 7-Dehydrocholesterol + 2 Ferricytochrome b5 + 2 H2O (R07215, EC 1.14.19.20). Catalysed by Delta7-sterol 5-desaturase: HGD76_15975.
* 2-Hydroxymuconate <=> gamma-Oxalocrotonate (R03966, EC 5.3.2.6). Catalysed by 4-oxalocrotonate tautomerase: HGD76_10025.
* 4-Hydroxy-2-oxopentanoate <=> Pyruvate + Acetaldehyde. Acetaldehyde + Pyruvate <=> 4-Hydroxy-2-oxopentanoate (R00750, EC 4.1.3.39). Catalysed by 4-hydroxy 2-oxovalerate aldolase: HGD76_08465.
* 2-Hydroxy-5-methyl-cis,cis-muconate <=> 2-Oxo-5-methyl-cis-muconate (R05389, EC 5.3.2.6). Catalysed by 4-oxalocrotonate tautomerase: HGD76_10025.
* 2-Oxoglutarate + Acetyl-CoA <=> (R)-2-Hydroxybutane-1,2,4-tricarboxylate. Acetyl-CoA + H2O + 2-Oxoglutarate <=> (R)-2-Hydroxybutane-1,2,4-tricarboxylate + CoA (R00271, EC 2.3.3.14). Catalysed by homocitrate synthase NifV: nifV (HGD76_20270).
* 2-Oxoglutarate <=> L-Glutamate. L-Glutamate + NADP+ + H2O <=> 2-Oxoglutarate + Ammonia + NADPH + H+ (R00248, EC 1.4.1.3). Catalysed by glutamate dehydrogenase (NAD(P)+): HGD76_20355.
* 5'-Methylthioadenosine <=> S-Methyl-5-thio-D-ribose 1-phosphate. 5'-Methylthioadenosine + Orthophosphate <=> Adenine + S-Methyl-5-thio-D-ribose 1-phosphate (R01402, EC 2.4.2.28). Catalysed by 5'-methylthioadenosine phosphorylase: HGD76_24200; purine-nucleoside/S-methyl-5'-thioadenosine phosphorylase / adenosine deaminase: pgeF.
* S-Methyl-5-thio-D-ribose 1-phosphate <=> S-Methyl-5-thio-D-ribulose 1-phosphate (R04420, EC 5.3.1.23). Catalysed by methylthioribose-1-phosphate isomerase: mtnA (HGD76_04385).
* trans-Anhydromevalonate 5-phosphate <=> Isopentenyl phosphate. trans-Anhydromevalonate 5-phosphate <=> Isopentenyl phosphate + CO2 (R12895, EC 4.1.1.126). Catalysed by flavin prenyltransferase: HGD76_23095.
* Dolichyl phosphate D-mannose + [Protein]-L-serine <=> (Man)1 (Ser/Thr)1. Dolichyl phosphate D-mannose + [Protein]-L-serine <=> Dolichyl phosphate + G13027 (R07620, EC 2.4.1.109). Catalysed by dolichyl-phosphate-mannose-protein mannosyltransferase: HGD76_01530.
* 5-Oxopentanoate <=> Glutarate. 5-Oxopentanoate + NAD+ + H2O <=> Glutarate + NADH + H+ (R02401, EC 1.2.1.20). Catalysed by succinate-semialdehyde dehydrogenase / glutarate-semialdehyde dehydrogenase: HGD76_12820.
* (S)-2-Hydroxyglutarate <=> 2-Oxoglutarate. (S)-2-Hydroxyglutarate + Quinone <=> 2-Oxoglutarate + Hydroquinone (R12217, EC 1.1.5.13). Catalysed by (S)-2-hydroxyglutarate dehydrogenase: lhgO (HGD76_19945).
* UDP-N-acetyl-alpha-D-glucosamine <=> UDP-3-O-(3-hydroxytetradecanoyl)-N-acetylglucosamine. (3R)-3-Hydroxytetradecanoyl-[acyl-carrier protein] + UDP-N-acetyl-alpha-D-glucosamine <=> Acyl-carrier protein + UDP-3-O-(3-hydroxytetradecanoyl)-N-acetylglucosamine (R04567, EC 2.3.1.129). Catalysed by UDP-N-acetylglucosamine acyltransferase: lpxA (HGD76_21465).
* UDP-3-O-(3-hydroxytetradecanoyl)-N-acetylglucosamine <=> UDP-3-O-(3-hydroxytetradecanoyl)-D-glucosamine. UDP-3-O-(3-hydroxytetradecanoyl)-N-acetylglucosamine + H2O <=> UDP-3-O-(3-hydroxytetradecanoyl)-D-glucosamine + Acetate (R04587, EC 3.5.1.108). Catalysed by UDP-3-O-[3-hydroxymyristoyl] N-acetylglucosamine deacetylase: HGD76_21455.
* UDP-3-O-(3-hydroxytetradecanoyl)-D-glucosamine <=> UDP-2,3-bis(3-hydroxytetradecanoyl)glucosamine. UDP-3-O-(3-hydroxytetradecanoyl)-D-glucosamine + (3R)-3-Hydroxytetradecanoyl-[acyl-carrier protein] <=> UDP-2,3-bis(3-hydroxytetradecanoyl)glucosamine + Acyl-carrier protein (R04550, EC 2.3.1.191). Catalysed by UDP-3-O-[3-hydroxymyristoyl] glucosamine N-acyltransferase: lpxD (HGD76_01630).
* UDP-2,3-bis(3-hydroxytetradecanoyl)glucosamine + Lipid X <=> Lipid A disaccharide. UDP-2,3-bis(3-hydroxytetradecanoyl)glucosamine + Lipid X <=> UDP + Lipid A disaccharide (R04606, EC 2.4.1.182). Catalysed by lipid-A-disaccharide synthase: lpxB (HGD76_21470).
* Chorismate <=> 4-Hydroxybenzoate. 4-Hydroxybenzoate + Pyruvate <=> Chorismate (R01302, EC 4.1.3.40). Catalysed by chorismate lyase: HGD76_15600.
* 4-Hydroxybenzoate + all-trans-Polyprenyl diphosphate <=> 4-Hydroxy-3-polyprenylbenzoate. all-trans-Polyprenyl diphosphate + 4-Hydroxybenzoate <=> 4-Hydroxy-3-polyprenylbenzoate + Diphosphate (R05000, EC 2.5.1.39). Catalysed by 4-hydroxybenzoate polyprenyltransferase: HGD76_18380.
* 4-Hydroxy-3-polyprenylbenzoate <=> 2-Polyprenylphenol. 2-Polyprenylphenol + CO2 <=> 4-Hydroxy-3-polyprenylbenzoate (R04985, EC 4.1.1.98). Catalysed by 4-hydroxy-3-polyprenylbenzoate decarboxylase: HGD76_23175; flavin prenyltransferase: HGD76_23095.
* 2-Polyprenyl-6-methoxyphenol <=> 2-Methoxy-6-all-trans-polyprenyl-1,4-benzoquinol. 2-Polyprenyl-6-methoxyphenol + Oxygen <=> 2-Methoxy-6-all-trans-polyprenyl-1,4-benzoquinol + H2O (R12658, EC 1.14.13.-). Catalysed by 2-octaprenyl-6-methoxyphenol hydroxylase: HGD76_06140.
* Xylitol <=> D-Xylulose. Xylitol + NAD+ <=> D-Xylulose + NADH + H+ (R01896, EC 1.1.1.14). Catalysed by L-iditol 2-dehydrogenase: HGD76_04225, HGD76_19260.
* N-Succinyl-2-L-amino-6-oxoheptanedioate <=> N-Succinyl-LL-2,6-diaminoheptanedioate. N-Succinyl-LL-2,6-diaminoheptanedioate + 2-Oxoglutarate <=> N-Succinyl-2-L-amino-6-oxoheptanedioate + L-Glutamate (R04475, EC 2.6.1.17). Catalysed by acetylornithine/N-succinyldiaminopimelate aminotransferase: HGD76_05815.
* Coproporphyrin III <=> Fe-coproporphyrin III. Fe-coproporphyrin III + 2 H+ <=> Coproporphyrin III + Fe2+ (R11329, EC 4.99.1.9). Catalysed by protoporphyrin/coproporphyrin ferrochelatase: HGD76_01650, HGD76_14145.
* Oxaloacetate + Propanoyl-CoA <=> 2-Methylcitrate. 2-Methylcitrate + CoA <=> Propanoyl-CoA + Oxaloacetate + H2O (R00931, EC 2.3.3.5). Catalysed by 2-methylcitrate synthase: HGD76_13750.
* (Z)-But-2-ene-1,2,3-tricarboxylate <=> (2S,3R)-3-Hydroxybutane-1,2,3-tricarboxylate. (2S,3R)-3-Hydroxybutane-1,2,3-tricarboxylate <=> (Z)-But-2-ene-1,2,3-tricarboxylate + H2O (R04425, EC 4.2.1.99). Catalysed by aconitate hydratase 2 / 2-methylisocitrate dehydratase: acnB.
* L-Leucine <=> 4-Methyl-2-oxopentanoate. L-Leucine + 2-Oxoglutarate <=> 4-Methyl-2-oxopentanoate + L-Glutamate (R01090, EC 2.6.1.42). Catalysed by branched-chain amino acid aminotransferase: HGD76_14685.
* Oxaloacetate <=> L-Aspartate. L-Aspartate + 2-Oxoglutarate <=> Oxaloacetate + L-Glutamate (R00355, EC 2.6.1.1). Catalysed by aspartate aminotransferase: HGD76_12800.
* Anthraniloyl-CoA <=> 2-Methylquinolin-4-ol. Anthraniloyl-CoA + 2 Malonyl-CoA <=> 2-Methylquinolin-4-ol + 3 CO2 + 3 CoA (R12049, EC 2.3.1.-). Catalysed by acyl carrier protein: acpP (HGD76_05960).
* Indoleglycerol phosphate <=> Indole. Indoleglycerol phosphate <=> Indole + D-Glyceraldehyde 3-phosphate (R02340, EC 4.2.1.20). Catalysed by tryptophan synthase alpha chain: trpA; tryptophan synthase beta chain: trpB.
* Nitrogen <=> Ammonia. 16 ATP + Nitrogen + 8 Reduced ferredoxin + 8 H+ + 16 H2O <=> 16 Orthophosphate + 16 ADP + 8 Oxidized ferredoxin + 2 Ammonia + Hydrogen (R05185, EC 1.18.6.1). Catalysed by nitrogenase molybdenum-iron protein alpha chain: nifD (HGD76_02260); nitrogenase molybdenum-iron protein beta chain: nifK (HGD76_02400).
* Acetate <=> Acetyl phosphate. ATP + Acetate <=> ADP + Acetyl phosphate (R00315, EC 2.7.2.1). Catalysed by acetate kinase: HGD76_11785.
* Acetate <=> Acetyl-CoA. ATP + Acetate + CoA <=> AMP + Diphosphate + Acetyl-CoA (R00235, EC 6.2.1.1). Catalysed by acetyl-CoA synthetase: acs (HGD76_15400).
* 5,10-Methylenetetrahydrofolate <=> 5-Methyltetrahydrofolate. 5-Methyltetrahydrofolate + NAD+ <=> 5,10-Methylenetetrahydrofolate + NADH + H+ (R07168, EC 1.5.1.54). Catalysed by methylenetetrahydrofolate reductase (NADH): HGD76_19335.
* 3-Amino-2-oxopropyl phosphate <=> Pyridoxine phosphate. 3-Amino-2-oxopropyl phosphate + 1-Deoxy-D-xylulose 5-phosphate <=> Pyridoxine phosphate + Orthophosphate + 2 H2O (R05838, EC 2.6.99.2). Catalysed by pyridoxine 5-phosphate synthase: HGD76_06395.
* Pyridoxine phosphate <=> Pyridoxal phosphate. Pyridoxine phosphate + Oxygen <=> Hydrogen peroxide + Pyridoxal phosphate (R00278, EC 1.4.3.5). Catalysed by pyridoxamine 5'-phosphate oxidase: HGD76_08895, pdxH (HGD76_16875).
* 2-Dehydro-3-deoxy-6-phospho-D-gluconate <=> D-Glyceraldehyde 3-phosphate + Pyruvate (R05605, EC 4.1.2.14). Catalysed by 2-dehydro-3-deoxyphosphogluconate aldolase / (4S)-4-hydroxy-2-oxoglutarate aldolase: HGD76_22500.
* 3-[(4R)-4-Hydroxycyclohexa-1,5-dien-1-yl]-2-oxopropanoate <=> 3-[(1E,4R)-4-Hydroxycyclohex-2-en-1-ylidene]-2-oxopropanoate (R11065, EC 5.3.3.19). Catalysed by 3-[(4R)-4-hydroxycyclohexa-1,5-dien-1-yl]-2-oxopropanoate isomerase: HGD76_14695.
* Thiamin monophosphate <=> Thiamine. Thiamin monophosphate + H2O <=> Thiamine + Orthophosphate (R02135, EC 3.1.3.100). Catalysed by ribosome biogenesis GTPase / thiamine phosphate phosphatase: rsgA (HGD76_23895).
* 2-trans,6-trans-Farnesal <=> Farnesoic acid. 2-trans,6-trans-Farnesal + NAD+ + H2O <=> Farnesoic acid + NADH + H+ (R08146, EC 1.2.1.3). Catalysed by aldehyde dehydrogenase (NAD+): HGD76_22405.
* 5-Amino-6-(1-D-ribitylamino)uracil <=> 5-Amino-5-(4-hydroxybenzyl)-6-(D-ribitylimino)-5,6-dihydrouracil. 5-Amino-6-(1-D-ribitylamino)uracil + L-Tyrosine + S-Adenosyl-L-methionine <=> 5-Amino-5-(4-hydroxybenzyl)-6-(D-ribitylimino)-5,6-dihydrouracil + Iminoglycine + L-Methionine + 5'-Deoxyadenosine (R12161, EC 2.5.1.147). Catalysed by 5-amino-6-(D-ribitylamino)uracil---L-tyrosine 4-hydroxyphenyl transferase: cofH (HGD76_10455).
* 5-Amino-5-(4-hydroxybenzyl)-6-(D-ribitylimino)-5,6-dihydrouracil <=> 7,8-Didemethyl-8-hydroxy-5-deazariboflavin. 5-Amino-5-(4-hydroxybenzyl)-6-(D-ribitylimino)-5,6-dihydrouracil + S-Adenosyl-L-methionine <=> 7,8-Didemethyl-8-hydroxy-5-deazariboflavin + Ammonia + L-Methionine + 5'-Deoxyadenosine (R12162, EC 4.3.1.32). Catalysed by 7,8-didemethyl-8-hydroxy-5-deazariboflavin synthase: cofG (HGD76_23210).
* 7,8-Diaminononanoate <=> Dethiobiotin. ATP + 7,8-Diaminononanoate + CO2 <=> ADP + Orthophosphate + Dethiobiotin (R03182, EC 6.3.3.3). Catalysed by dethiobiotin synthetase: bioD.
* L-Threonine <=> 2-Oxobutanoate. L-Threonine <=> 2-Oxobutanoate + Ammonia (R00996, EC 4.3.1.19). Catalysed by threonine dehydratase: ilvA (HGD76_20300).
* 7,8-Dihydroneopterin 3'-triphosphate <=> 6-Pyruvoyltetrahydropterin. 7,8-Dihydroneopterin 3'-triphosphate <=> 6-Pyruvoyltetrahydropterin + Triphosphate (R04286, EC 4.2.3.12). Catalysed by 6-pyruvoyltetrahydropterin/6-carboxytetrahydropterin synthase: HGD76_15270, queD.
* Ammonia <=> L-Glutamine. ATP + L-Glutamate + Ammonia <=> ADP + Orthophosphate + L-Glutamine (R00253, EC 6.3.1.2). Catalysed by glutamine synthetase: glnA (HGD76_19250).
* (2R)-O-Phospho-3-sulfolactate <=> (2R)-3-Sulfolactate. (2R)-O-Phospho-3-sulfolactate + H2O <=> (2R)-3-Sulfolactate + Orthophosphate (R05789, EC 3.1.3.71). Catalysed by 2-phosphosulfolactate phosphatase: HGD76_09710.
* Sedoheptulose 7-phosphate <=> D-glycero-beta-D-manno-Heptose 7-phosphate (R05645, EC 5.3.1.28). Catalysed by D-sedoheptulose 7-phosphate isomerase: HGD76_03990.
* D-glycero-beta-D-manno-Heptose 1,7-bisphosphate <=> D-glycero-beta-D-manno-Heptose 1-phosphate. D-glycero-beta-D-manno-Heptose 1,7-bisphosphate + H2O <=> D-glycero-beta-D-manno-Heptose 1-phosphate + Orthophosphate (R05647, EC 3.1.3.82). Catalysed by D-glycero-D-manno-heptose 1,7-bisphosphate phosphatase: gmhB.
* L-Tyrosine <=> 3-(4-Hydroxyphenyl)pyruvate. L-Tyrosine + 2-Oxoglutarate <=> 3-(4-Hydroxyphenyl)pyruvate + L-Glutamate (R00734, EC 2.6.1.1, 2.6.1.9). Catalysed by aspartate aminotransferase: HGD76_12800; histidinol-phosphate aminotransferase: HGD76_00645.
* 3-(4-Hydroxyphenyl)pyruvate <=> Homogentisate. 3-(4-Hydroxyphenyl)pyruvate + Oxygen <=> Homogentisate + CO2 (R02521, EC 1.13.11.27). Catalysed by 4-hydroxyphenylpyruvate dioxygenase: hppD (HGD76_01250).
* L-Serine <=> Pyruvate. L-Serine <=> Pyruvate + Ammonia (R00220, EC 4.3.1.19). Catalysed by threonine dehydratase: ilvA.
* 3-Aminopropanal <=> beta-Alanine. 3-Aminopropanal + NAD+ + H2O <=> beta-Alanine + NADH + H+ (R00904, EC 1.2.1.3). Catalysed by aldehyde dehydrogenase (NAD+): HGD76_22405.
* D-Glucose 1-phosphate <=> CDP-glucose. CTP + D-Glucose 1-phosphate <=> Diphosphate + CDP-glucose (R00956, EC 2.7.7.33). Catalysed by glucose-1-phosphate cytidylyltransferase: rfbF (HGD76_19950).
* L-Histidine <=> Hercynine. L-Histidine + 3 S-Adenosyl-L-methionine + H+ <=> Hercynine + 3 S-Adenosyl-L-homocysteine (R01169, EC 2.1.1.44). Catalysed by L-histidine Nalpha-methyltransferase: egtD (HGD76_19445).
* Decaprenol phosphate + UDP-N-acetyl-D-glucosamine <=> GlcNAc-pyrophosphoryldecaprenol. UDP-N-acetyl-D-glucosamine + Decaprenol phosphate <=> UMP + GlcNAc-pyrophosphoryldecaprenol (R12075, EC 2.7.8.35). Catalysed by UDP-GlcNAc:undecaprenyl-phosphate/decaprenyl-phosphate GlcNAc-1-phosphate transferase: HGD76_07035.
* 1D-myo-Inositol 3-phosphate <=> myo-Inositol. 1D-myo-Inositol 3-phosphate + H2O <=> myo-Inositol + Orthophosphate (R01187, EC 3.1.3.25). Catalysed by myo-inositol-1(or 4)-monophosphatase: HGD76_00555, HGD76_21820.
* N4-Acetylaminobutanal <=> 4-Acetamidobutanoate. N4-Acetylaminobutanal + NAD+ + H2O <=> 4-Acetamidobutanoate + NADH + H+ (R05050, EC 1.2.1.3). Catalysed by aldehyde dehydrogenase (NAD+): HGD76_22405.
* Aminopyrrolnitrin <=> Pyrrolnitrin. Aminopyrrolnitrin + 2 NADPH + 2 Oxygen + 2 H+ <=> Pyrrolnitrin + 2 NADP+ + 2 H2O (R11107, EC 1.14.13.-). Catalysed by aminopyrrolnitrin oxygenase: HGD76_05350.
* 2,5-Dioxopentanoate <=> 2-Oxoglutarate. 2,5-Dioxopentanoate + NADP+ + H2O <=> 2-Oxoglutarate + NADPH + H+ (R00264, EC 1.2.1.3). Catalysed by aldehyde dehydrogenase (NAD+): HGD76_22405.
* (S)-1-Pyrroline-5-carboxylate <=> L-Proline. L-Proline + NAD+ <=> (S)-1-Pyrroline-5-carboxylate + NADH + H+ (R01248, EC 1.5.1.2). Catalysed by pyrroline-5-carboxylate reductase: proC.
* 1,6-Anhydro-N-acetyl-beta-muramate <=> N-Acetylmuramic acid 6-phosphate. ATP + 1,6-Anhydro-N-acetyl-beta-muramate + H2O <=> ADP + N-Acetylmuramic acid 6-phosphate (R12755, EC 2.7.1.170). Catalysed by anhydro-N-acetylmuramic acid kinase: HGD76_06775.
* 3-Phospho-D-glycerate <=> 3-Phosphonooxypyruvate. 3-Phospho-D-glycerate + NAD+ <=> 3-Phosphonooxypyruvate + NADH + H+ (R01513, EC 1.1.1.95). Catalysed by D-3-phosphoglycerate dehydrogenase / 2-oxoglutarate reductase: HGD76_14115.
* Succinate semialdehyde <=> Succinate. Succinate semialdehyde + NAD+ + H2O <=> Succinate + NADH + H+ (R00713, EC 1.2.1.16). Catalysed by succinate-semialdehyde dehydrogenase / glutarate-semialdehyde dehydrogenase: HGD76_12820.
* Succinate semialdehyde <=> Succinate. Succinate semialdehyde + NADP+ + H2O <=> Succinate + NADPH + H+ (R00714, EC 1.2.1.16, 1.2.1.79). Catalysed by succinate-semialdehyde dehydrogenase / glutarate-semialdehyde dehydrogenase: HGD76_12820.
* L-Arogenate <=> L-Tyrosine. L-Arogenate + NADP+ <=> L-Tyrosine + CO2 + NADPH + H+ (R00733, EC 1.3.1.78). Catalysed by arogenate dehydrogenase (NADP+): HGD76_22110.
* Phosphatidate <=> CDP-diacylglycerol. CTP + Phosphatidate <=> Diphosphate + CDP-diacylglycerol (R01799, EC 2.7.7.41). Catalysed by phosphatidate cytidylyltransferase: HGD76_17565.
* Kanosamine 6-phosphate <=> Kanosamine. Kanosamine 6-phosphate + H2O <=> Kanosamine + Orthophosphate (R10547, EC 3.1.3.92). Catalysed by kanosamine-6-phosphate phosphatase: HGD76_03920.
* L-Arogenate <=> L-Phenylalanine. L-Arogenate <=> L-Phenylalanine + H2O + CO2 (R00691, EC 4.2.1.51). Catalysed by prephenate dehydratase: pheA.
* UDP-glucuronate <=> UDP-D-xylose. UDP-glucuronate <=> UDP-D-xylose + CO2 (R01384, EC 4.1.1.35). Catalysed by UDP-glucuronate decarboxylase: HGD76_16030.
* gamma-L-Glutamyl-L-cysteine <=> Glutathione. ATP + gamma-L-Glutamyl-L-cysteine + Glycine <=> ADP + Orthophosphate + Glutathione (R00497, EC 6.3.2.3). Catalysed by glutathione synthase: gshB (HGD76_17390).
* Starch <=> D-Glucose 1-phosphate. Starch + Orthophosphate <=> Amylose + D-Glucose 1-phosphate (R02111, EC 2.4.1.1). Catalysed by glycogen phosphorylase: HGD76_22145; 4-alpha-glucanotransferase: malQ (HGD76_17545).
* GDP-4-dehydro-6-deoxy-D-mannose <=> GDP-L-fucose. GDP-L-fucose + NADP+ <=> GDP-4-dehydro-6-deoxy-D-mannose + NADPH + H+ (R05692, EC 1.1.1.271). Catalysed by GDP-L-fucose synthase: HGD76_05645.
* UDP-N-acetyl-alpha-D-glucosamine <=> UDP-N-acetyl-D-mannosamine (R00420, EC 5.1.3.14). Catalysed by UDP-N-acetylglucosamine 2-epimerase (non-hydrolysing): wecB (HGD76_22125).
* Hexadecanoic acid <=> Palmitoyl-CoA. ATP + Hexadecanoic acid + CoA <=> AMP + Palmitoyl-CoA + Diphosphate (R01280, EC 6.2.1.3). Catalysed by long-chain-fatty-acid---CoA ligase: HGD76_01960, HGD76_21630.
* Ubiquinone + NADH + H+ => Ubiquinol + NAD+. Ubiquinone + NADH + H+ + 4 H+ <=> Ubiquinol + NAD+ + 4 H+ (R11945, EC 7.1.1.2). Catalysed by NAD(P)H-quinone oxidoreductase subunit 1: nuoH (HGD76_13760); NAD(P)H-quinone oxidoreductase subunit 2: HGD76_24270; NAD(P)H-quinone oxidoreductase subunit 3: HGD76_17505; NAD(P)H-quinone oxidoreductase subunit 4: ndhD1 (HGD76_00670), HGD76_03415, HGD76_08055, HGD76_09970, HGD76_21815; NAD(P)H-quinone oxidoreductase subunit 4L: nuoK (HGD76_13775); NAD(P)H-quinone oxidoreductase subunit 5: HGD76_09965, HGD76_21020; NAD(P)H-quinone oxidoreductase subunit 6: HGD76_13770; NAD(P)H-quinone oxidoreductase subunit H: HGD76_15465; NAD(P)H-quinone oxidoreductase subunit I: ndhI (HGD76_13765); NAD(P)H-quinone oxidoreductase subunit J: HGD76_17515; NAD(P)H-quinone oxidoreductase subunit K: nuoB (HGD76_17510); NAD(P)H-quinone oxidoreductase subunit L: ndhL (HGD76_11520); NAD(P)H-quinone oxidoreductase subunit M: ndhM (HGD76_19390); NAD(P)H-quinone oxidoreductase subunit N: ndhN (HGD76_06640); bidirectional [NiFe] hydrogenase diaphorase subunit: hoxE (HGD76_18025); bidirectional [NiFe] hydrogenase diaphorase subunit: HGD76_18030; bidirectional [NiFe] hydrogenase diaphorase subunit: hoxU (HGD76_18035).
* D-Ribose 5-phosphate <=> 5-Phospho-alpha-D-ribose 1-diphosphate. ATP + D-Ribose 5-phosphate <=> AMP + 5-Phospho-alpha-D-ribose 1-diphosphate (R01049, EC 2.7.6.1). Catalysed by ribose-phosphate pyrophosphokinase: HGD76_08330.
* Plastoquinol + Oxidized plastocyanin => Plastoquinone + Reduced plastocyanin. Plastoquinol + 2 Oxidized plastocyanin + 2 H+ <=> Plastoquinone + 2 Reduced plastocyanin + 4 H+ (R03817, EC 7.1.1.6). Catalysed by cytochrome b6-f complex iron-sulfur subunit: HGD76_12370, HGD76_17945, HGD76_19120.
* Plastoquinone + H2O => Plastoquinol + Oxygen. 2 H2O + 2 Plastoquinone + 4 hn <=> Oxygen + 2 Plastoquinol (R09503, EC 1.10.3.9). Catalysed by photosystem II P680 reaction center D1 protein: psbA (HGD76_11125), psbA (HGD76_12655), psbA (HGD76_23205); photosystem II P680 reaction center D2 protein: psbD (HGD76_07265), psbD (HGD76_13630).
* Reduced plastocyanin + Oxidized ferredoxin => Oxidized plastocyanin + Reduced ferredoxin. Reduced plastocyanin + Oxidized ferredoxin + hn <=> Oxidized plastocyanin + Reduced ferredoxin (R09542, EC 1.97.1.12). Catalysed by photosystem I P700 chlorophyll a apoprotein A1: psaA (HGD76_17585); photosystem I P700 chlorophyll a apoprotein A2: psaB (HGD76_17580); photosystem I iron-sulfur center: psaC (HGD76_13830).
* 2-Oxoadipate <=> Glutaryl-CoA. 2-Oxoadipate + CoA + NAD+ <=> Glutaryl-CoA + CO2 + NADH + H+ (R01933, EC 1.2.1.-). Catalysed by dihydrolipoyl dehydrogenase: lpdA.
* Malonyl-[acyl-carrier protein] + Hexadecanoyl-[acp] <=> 3-Oxostearoyl-[acp]. Hexadecanoyl-[acp] + Malonyl-[acyl-carrier protein] <=> 3-Oxostearoyl-[acp] + Acyl-carrier protein + CO2 (R07762, EC 2.3.1.179). Catalysed by 3-oxoacyl-[acyl-carrier-protein] synthase II: fabF, HGD76_13650.
* 3-Oxostearoyl-[acp] <=> (3R)-3-Hydroxyoctadecanoyl-[acyl-carrier protein]. 3-Oxostearoyl-[acp] + NADPH + H+ <=> (3R)-3-Hydroxyoctadecanoyl-[acyl-carrier protein] + NADP+ (R07763, EC 1.1.1.100). Catalysed by 3-oxoacyl-[acyl-carrier protein] reductase: HGD76_03925, fabG.
* (3R)-3-Hydroxyoctadecanoyl-[acyl-carrier protein] <=> (2E)-Octadecenoyl-[acp]. (3R)-3-Hydroxyoctadecanoyl-[acyl-carrier protein] <=> (2E)-Octadecenoyl-[acp] + H2O (R07764, EC 2.3.1.-, 4.2.1.-). Catalysed by 3-hydroxyacyl-[acyl-carrier-protein] dehydratase: fabZ.
* (2E)-Octadecenoyl-[acp] <=> Octadecanoyl-[acyl-carrier protein]. (2E)-Octadecenoyl-[acp] + NADH + H+ <=> Octadecanoyl-[acyl-carrier protein] + NAD+ (R07765, EC 1.3.1.9). Catalysed by enoyl-[acyl-carrier protein] reductase I: fabI.

Name of this pathway: Metabolic pathways - Dolichospermum flos-aquae
KEGG pathway dfs01100
